Metabolic pathways - Bartonella kosoy (part 2 of 4)
KEGG pathway bky01100
Organism: Bartonella kosoy (Prokaryotes > Bacteria > Alphaproteobacteria > Bartonella)
The steps and any description are KEGG's general ones. This genome's genes are matched to them by orthology.

Pyrimidine ribonucleotide biosynthesis, UMP => UDP/UTP,CDP/CTP (module M00052, complete in this genome):
Step 4: CTP <=> CDP. ATP + CDP <=> ADP + CTP (R00570, EC 2.7.4.6). Catalysed by nucleoside-diphosphate kinase: D1093_05685.

Pentose phosphate pathway, non-oxidative phase, fructose-6P => ribose-5P (module M00007, complete in this genome):
Step 1: D-Fructose 6-phosphate + D-Glyceraldehyde 3-phosphate <=> D-Erythrose 4-phosphate + D-Xylulose 5-phosphate (R01067, EC 2.2.1.1). Catalysed by transketolase: tkt (D1093_00445).
Step 2: D-Erythrose 4-phosphate + D-Fructose 6-phosphate <=> Sedoheptulose 7-phosphate + D-Glyceraldehyde 3-phosphate. Sedoheptulose 7-phosphate + D-Glyceraldehyde 3-phosphate <=> D-Erythrose 4-phosphate + D-Fructose 6-phosphate (R08575, EC 2.2.1.2). Catalysed by transaldolase: fsa (D1093_00610).
Step 3: Sedoheptulose 7-phosphate + D-Glyceraldehyde 3-phosphate <=> D-Ribose 5-phosphate + D-Xylulose 5-phosphate (R01641, EC 2.2.1.1). Catalysed by transketolase: tkt.
Step 4: D-Xylulose 5-phosphate <=> D-Ribulose 5-phosphate. D-Ribulose 5-phosphate <=> D-Xylulose 5-phosphate (R01529, EC 5.1.3.1). Catalysed by ribulose-phosphate 3-epimerase: D1093_04120.
Step 5: D-Ribulose 5-phosphate <=> D-Ribose 5-phosphate. D-Ribose 5-phosphate <=> D-Ribulose 5-phosphate (R01056, EC 5.3.1.6). Catalysed by ribose 5-phosphate isomerase A: rpiA (D1093_06135).

Coenzyme A biosynthesis, pantothenate => CoA (module M00120, complete in this genome):
Step 1: Pantothenate <=> D-4'-Phosphopantothenate. ATP + Pantothenate <=> ADP + D-4'-Phosphopantothenate (R03018, EC 2.7.1.33). Catalysed by type I pantothenate kinase: D1093_02360.
Step 2: D-4'-Phosphopantothenate <=> (R)-4'-Phosphopantothenoyl-L-cysteine. CTP + D-4'-Phosphopantothenate + L-Cysteine <=> CMP + Diphosphate + (R)-4'-Phosphopantothenoyl-L-cysteine (R04231, EC 6.3.2.5). Catalysed by phosphopantothenoylcysteine decarboxylase / phosphopantothenate---cysteine ligase: coaBC (D1093_01525).
Step 3: (R)-4'-Phosphopantothenoyl-L-cysteine <=> Pantetheine 4'-phosphate. (R)-4'-Phosphopantothenoyl-L-cysteine <=> Pantetheine 4'-phosphate + CO2 (R03269, EC 4.1.1.36). Catalysed by phosphopantothenoylcysteine decarboxylase / phosphopantothenate---cysteine ligase: coaBC.
Step 4: Pantetheine 4'-phosphate <=> Dephospho-CoA. ATP + Pantetheine 4'-phosphate <=> Diphosphate + Dephospho-CoA (R03035, EC 2.7.7.3). Catalysed by pantetheine-phosphate adenylyltransferase: coaD (D1093_03930).
Step 5: Dephospho-CoA <=> CoA. ATP + Dephospho-CoA <=> ADP + CoA (R00130, EC 2.7.1.24). Catalysed by dephospho-CoA kinase: D1093_01375.

Adenine ribonucleotide biosynthesis, IMP => ADP,ATP (module M00049, complete in this genome):
Step 1: IMP <=> N6-(1,2-Dicarboxyethyl)-AMP. GTP + IMP + L-Aspartate <=> GDP + Orthophosphate + N6-(1,2-Dicarboxyethyl)-AMP (R01135, EC 6.3.4.4). Catalysed by adenylosuccinate synthase: D1093_04490.
Step 2: N6-(1,2-Dicarboxyethyl)-AMP <=> AMP. N6-(1,2-Dicarboxyethyl)-AMP <=> Fumarate + AMP (R01083, EC 4.3.2.2). Catalysed by adenylosuccinate lyase: D1093_04115.
Step 3: AMP <=> ADP. ATP + AMP <=> 2 ADP (R00127, EC 2.7.4.3). Catalysed by adenylate kinase: D1093_03715.
Step 4: ADP <=> ATP. ATP + NDP <=> ADP + Nucleoside triphosphate (R00331, EC 2.7.4.6). Catalysed by nucleoside-diphosphate kinase: D1093_05685.

C1-unit interconversion, prokaryotes (module M00140, complete in this genome):
Step 1: Tetrahydrofolate <=> 5,10-Methylenetetrahydrofolate. 5,10-Methylenetetrahydrofolate + Glycine + H2O <=> Tetrahydrofolate + L-Serine (R00945, EC 2.1.2.1). Catalysed by glycine hydroxymethyltransferase: D1093_07055.
Step 2: 5,10-Methylenetetrahydrofolate <=> 5,10-Methenyltetrahydrofolate. 5,10-Methylenetetrahydrofolate + NADP+ <=> 5,10-Methenyltetrahydrofolate + NADPH (R01220, EC 1.5.1.5). Catalysed by methylenetetrahydrofolate dehydrogenase (NADP+) / methenyltetrahydrofolate cyclohydrolase: folD (D1093_04650).
Step 3: 5,10-Methenyltetrahydrofolate <=> 10-Formyltetrahydrofolate. 5,10-Methenyltetrahydrofolate + H2O <=> 10-Formyltetrahydrofolate + H+ (R01655, EC 3.5.4.9). Catalysed by methylenetetrahydrofolate dehydrogenase (NADP+) / methenyltetrahydrofolate cyclohydrolase: folD.
Step 4: 10-Formyltetrahydrofolate <=> Tetrahydrofolate. Tetrahydrofolate + Formate + ATP <=> ADP + Orthophosphate + 10-Formyltetrahydrofolate (R00943, EC 6.3.4.3). Catalysed by formate--tetrahydrofolate ligase: D1093_01980.

Entner-Doudoroff pathway, glucose-6P => glyceraldehyde-3P + pyruvate (module M00008, complete in this genome):
Step 1: beta-D-Glucose 6-phosphate <=> D-Glucono-1,5-lactone 6-phosphate. beta-D-Glucose 6-phosphate + NADP+ <=> D-Glucono-1,5-lactone 6-phosphate + NADPH + H+ (R02736, EC 1.1.1.363, 1.1.1.49). Catalysed by glucose-6-phosphate 1-dehydrogenase: zwf (D1093_04635).
Step 2: D-Glucono-1,5-lactone 6-phosphate <=> 6-Phospho-D-gluconate. D-Glucono-1,5-lactone 6-phosphate + H2O <=> 6-Phospho-D-gluconate (R02035, EC 3.1.1.31). Catalysed by 6-phosphogluconolactonase: pgl (D1093_04640).
Step 3: 6-Phospho-D-gluconate <=> 2-Dehydro-3-deoxy-6-phospho-D-gluconate. 6-Phospho-D-gluconate <=> 2-Dehydro-3-deoxy-6-phospho-D-gluconate + H2O (R02036, EC 4.2.1.12). Catalysed by phosphogluconate dehydratase: D1093_04645.
Step 4: 2-Dehydro-3-deoxy-6-phospho-D-gluconate <=> D-Glyceraldehyde 3-phosphate + Pyruvate (R05605, EC 4.1.2.14). Catalysed by 2-dehydro-3-deoxyphosphogluconate aldolase / (4S)-4-hydroxy-2-oxoglutarate aldolase: eda (D1093_08485).

Glycine cleavage system (module M00621, complete in this genome):
Step 1: Glycine + Lipoylprotein <=> [Protein]-S8-aminomethyldihydrolipoyllysine + CO2 (R03425, EC 1.4.4.2). Catalysed by glycine cleavage system P protein (glycine dehydrogenase): gcvP (D1093_08515).
Step 2: [Protein]-S8-aminomethyldihydrolipoyllysine + Tetrahydrofolate <=> Dihydrolipoylprotein + 5,10-Methylenetetrahydrofolate + Ammonia (R04125, EC 2.1.2.10). Catalysed by glycine cleavage system T protein (aminomethyltransferase): gcvT (D1093_08525).
Step 3: Dihydrolipoylprotein <=> Lipoylprotein. Dihydrolipoylprotein + NAD+ <=> Lipoylprotein + NADH + H+ (R03815, EC 1.8.1.4). Catalysed by dihydrolipoyl dehydrogenase: D1093_01255, lpdA.
Step 4: From the substrate of step 2: Glycine + Tetrahydrofolate <=> Ammonia + 5,10-Methylenetetrahydrofolate. Glycine + Tetrahydrofolate + NAD+ <=> 5,10-Methylenetetrahydrofolate + Ammonia + CO2 + NADH + H+ (R01221, EC 1.4.1.27). Catalysed by glycine cleavage system P protein (glycine dehydrogenase): gcvP; dihydrolipoyl dehydrogenase: D1093_01255, lpdA; glycine cleavage system T protein (aminomethyltransferase): gcvT; glycine cleavage system H protein: gcvH (D1093_08520).

Fatty acid biosynthesis, initiation (module M00082, complete in this genome):
Step 1: Acetyl-CoA <=> Malonyl-CoA. ATP + Acetyl-CoA + HCO3- <=> ADP + Orthophosphate + Malonyl-CoA (R00742, EC 6.4.1.2). Catalysed by acetyl-CoA carboxylase, biotin carboxylase subunit: accC (D1093_06930); acetyl-CoA carboxylase carboxyl transferase subunit alpha: D1093_01180; acetyl-CoA carboxylase carboxyl transferase subunit beta: D1093_01515; acetyl-CoA carboxylase biotin carboxyl carrier protein: D1093_06925.
Step 2: Malonyl-CoA <=> Malonyl-[acyl-carrier protein]. Malonyl-CoA + Acyl-carrier protein <=> CoA + Malonyl-[acyl-carrier protein] (R01626, EC 2.3.1.39). Catalysed by [acyl-carrier-protein] S-malonyltransferase: fabD (D1093_05590).
Step 3: From the substrate of step 1: Acetyl-CoA <=> Acetyl-[acyl-carrier protein]. Reaction R01624. No gene is listed for this step.
Step 4: Acetyl-[acyl-carrier protein] + Malonyl-[acyl-carrier protein] <=> Acetoacetyl-[acp]. Reaction R04355 (fabB, fabF, D1093_07100, D1093_07105), as in step 1 of module M00083.
  Alternative to steps 3-4: Acetyl-CoA + Malonyl-[acyl-carrier protein] <=> Acetoacetyl-[acp]. Acetyl-CoA + Malonyl-[acyl-carrier protein] <=> Acetoacetyl-[acp] + CoA + CO2 (R10707, EC 2.3.1.180). Catalysed by 3-oxoacyl-[acyl-carrier-protein] synthase III: D1093_07010.

Lipoic acid biosynthesis, plants and bacteria, octanoyl-ACP => dihydrolipoyl-E2/H (module M00881, complete in this genome):
Step 1: Octanoyl-[acp] <=> [Lipoyl-carrier protein E2]-N6-octanoyl-L-lysine. Octanoyl-[acp] + Lipoyl-carrier protein E2 <=> [Lipoyl-carrier protein E2]-N6-octanoyl-L-lysine + Acyl-carrier protein (R12427, EC 2.3.1.181). Catalysed by lipoyl(octanoyl) transferase: lipB (D1093_03820).
Step 2: [Lipoyl-carrier protein E2]-N6-octanoyl-L-lysine <=> Enzyme N6-(dihydrolipoyl)lysine. [Lipoyl-carrier protein E2]-N6-octanoyl-L-lysine + [Fe-S] cluster scaffold protein carrying a [4Fe-4S]2+ cluster + 2 S-Adenosyl-L-methionine + 2 Reduced [2Fe-2S] ferredoxin + 8 H+ <=> Enzyme N6-(dihydrolipoyl)lysine + [Fe-S] cluster scaffold protein + 2 Hydrogen sulfide + 4 Fe2+ + 2 L-Methionine + 2 5'-Deoxyadenosine + 2 Oxidized [2Fe-2S] ferredoxin (R12423, EC 2.8.1.8). Catalysed by lipoyl synthase: lipA (D1093_05820).
Step 3: From the substrate of step 1: Octanoyl-[acp] <=> [Glycine cleavage system H]-N6-octanoyl-L-lysine. Octanoyl-[acp] + Glycine cleavage system H <=> [Glycine cleavage system H]-N6-octanoyl-L-lysine + Acyl-carrier protein (R12428, EC 2.3.1.181). Catalysed by lipoyl(octanoyl) transferase: lipB.
Step 4: [Glycine cleavage system H]-N6-octanoyl-L-lysine <=> Dihydrolipoylprotein. [Glycine cleavage system H]-N6-octanoyl-L-lysine + [Fe-S] cluster scaffold protein carrying a [4Fe-4S]2+ cluster + 2 S-Adenosyl-L-methionine + 2 Reduced [2Fe-2S] ferredoxin + 8 H+ <=> Dihydrolipoylprotein + [Fe-S] cluster scaffold protein + 2 Hydrogen sulfide + 4 Fe2+ + 2 L-Methionine + 2 5'-Deoxyadenosine + 2 Oxidized [2Fe-2S] ferredoxin (R12424, EC 2.8.1.8). Catalysed by lipoyl synthase: lipA.

Proline biosynthesis, glutamate => proline (module M00015, complete in this genome):
Step 1: L-Glutamate <=> L-Glutamyl 5-phosphate. ATP + L-Glutamate <=> ADP + L-Glutamyl 5-phosphate (R00239, EC 2.7.2.11). Catalysed by glutamate 5-kinase: D1093_02130.
Step 2: L-Glutamyl 5-phosphate <=> L-Glutamate 5-semialdehyde. L-Glutamate 5-semialdehyde + Orthophosphate + NADP+ <=> L-Glutamyl 5-phosphate + NADPH + H+ (R03313, EC 1.2.1.41). Catalysed by glutamate-5-semialdehyde dehydrogenase: D1093_02135.
Step 3: L-Glutamate 5-semialdehyde <=> (S)-1-Pyrroline-5-carboxylate. L-Glutamate 5-semialdehyde <=> (S)-1-Pyrroline-5-carboxylate + H2O (R03314). Non-enzymatic.
Step 4: (S)-1-Pyrroline-5-carboxylate <=> L-Proline. L-Proline + NADP+ <=> (S)-1-Pyrroline-5-carboxylate + NADPH + H+ (R01251, EC 1.5.1.2). Catalysed by pyrroline-5-carboxylate reductase: D1093_08255.

Phosphatidylethanolamine (PE) biosynthesis, PA => PS => PE (module M00093, complete in this genome):
Step 1: Phosphatidate <=> CDP-diacylglycerol. CTP + Phosphatidate <=> Diphosphate + CDP-diacylglycerol (R01799, EC 2.7.7.41). Catalysed by phosphatidate cytidylyltransferase: D1093_06055.
Step 2: CDP-diacylglycerol <=> Phosphatidylserine. CDP-diacylglycerol + L-Serine <=> CMP + Phosphatidylserine (R01800, EC 2.7.8.8). Catalysed by CDP-diacylglycerol---serine O-phosphatidyltransferase: pssA (D1093_05530).
Step 3: Phosphatidylserine <=> Phosphatidylethanolamine. Phosphatidylserine <=> Phosphatidylethanolamine + CO2 (R02055, EC 4.1.1.65). Catalysed by phosphatidylserine decarboxylase: D1093_05525.

Glutathione biosynthesis, glutamate => glutathione (module M00118, complete in this genome):
Step 1: L-Glutamate <=> gamma-L-Glutamyl-L-cysteine. ATP + L-Glutamate + L-Cysteine <=> ADP + Orthophosphate + gamma-L-Glutamyl-L-cysteine (R00894, EC 6.3.2.2). Catalysed by glutamate---cysteine ligase: D1093_04665.
Step 2: gamma-L-Glutamyl-L-cysteine <=> Glutathione. ATP + gamma-L-Glutamyl-L-cysteine + Glycine <=> ADP + Orthophosphate + Glutathione (R00497, EC 6.3.2.3). Catalysed by glutathione synthase: gshB (D1093_02530).

CAM (Crassulacean acid metabolism), light (module M00169, complete in this genome):
Step 1: (S)-Malate <=> Pyruvate + CO2. (S)-Malate + NADP+ <=> Pyruvate + CO2 + NADPH + H+ (R00216, EC 1.1.1.40). Catalysed by malate dehydrogenase (oxaloacetate-decarboxylating)(NADP+): D1093_01820, D1093_07090.
Step 2: Pyruvate <=> Phosphoenolpyruvate. ATP + Pyruvate + Orthophosphate <=> AMP + Phosphoenolpyruvate + Diphosphate (R00206, EC 2.7.9.1). Catalysed by pyruvate, orthophosphate dikinase: D1093_04985.

Reductive pentose phosphate cycle (Calvin cycle) (module M00165, partly present):
Step 1: CO2 + D-Ribulose 1,5-bisphosphate <=> 3-Phospho-D-glycerate. Reaction R00024. No gene is listed for this step.
Step 2: 3-Phospho-D-glycerate <=> 3-Phospho-D-glyceroyl phosphate. Reaction R01512 (D1093_00435), as in step 3 of module M00002.
Step 3: 3-Phospho-D-glyceroyl phosphate <=> D-Glyceraldehyde 3-phosphate. Reaction R01061 (gap), as in step 2 of module M00002.
Step 4: D-Glyceraldehyde 3-phosphate <=> Glycerone phosphate. Reaction R01015 (D1093_05755), as in step 1 of module M00002.
Step 5: D-Glyceraldehyde 3-phosphate + Glycerone phosphate <=> D-Fructose 1,6-bisphosphate. D-Fructose 1,6-bisphosphate <=> Glycerone phosphate + D-Glyceraldehyde 3-phosphate (R01068, EC 4.1.2.13). Catalysed by fructose-bisphosphate aldolase, class I: D1093_00430.
Step 6: D-Fructose 1,6-bisphosphate <=> D-Fructose 6-phosphate. D-Fructose 1,6-bisphosphate + H2O <=> D-Fructose 6-phosphate + Orthophosphate (R00762, EC 3.1.3.11). Catalysed by fructose-1,6-bisphosphatase II / sedoheptulose-1,7-bisphosphatase: glpX (D1093_03975).
Step 7: D-Fructose 6-phosphate + D-Glyceraldehyde 3-phosphate <=> D-Erythrose 4-phosphate + D-Xylulose 5-phosphate. Reaction R01067 (tkt), as in step 1 of module M00007.
Step 8: D-Erythrose 4-phosphate + Glycerone phosphate <=> Sedoheptulose 1,7-bisphosphate. Sedoheptulose 1,7-bisphosphate <=> Glycerone phosphate + D-Erythrose 4-phosphate (R01829, EC 4.1.2.13). Catalysed by fructose-bisphosphate aldolase, class I: D1093_00430.
Step 9: From the product of step 7: D-Erythrose 4-phosphate + D-Fructose 6-phosphate <=> Sedoheptulose 7-phosphate + D-Glyceraldehyde 3-phosphate. Reaction R08575 (fsa), as in step 2 of module M00007.
Step 10: From the product of step 8: Sedoheptulose 1,7-bisphosphate <=> Sedoheptulose 7-phosphate. Sedoheptulose 1,7-bisphosphate + H2O <=> Sedoheptulose 7-phosphate + Orthophosphate (R01845, EC 3.1.3.11, 3.1.3.37). Catalysed by fructose-1,6-bisphosphatase II / sedoheptulose-1,7-bisphosphatase: glpX.
Step 11: Sedoheptulose 7-phosphate + D-Glyceraldehyde 3-phosphate <=> D-Ribose 5-phosphate + D-Xylulose 5-phosphate. Reaction R01641 (tkt), as in step 3 of module M00007.
Step 12: D-Ribose 5-phosphate <=> D-Ribulose 5-phosphate. Reaction R01056 (rpiA), as in step 5 of module M00007.
Step 13: From the product of step 11: D-Xylulose 5-phosphate <=> D-Ribulose 5-phosphate. Reaction R01529 (D1093_04120), as in step 4 of module M00007.
Step 14: D-Ribulose 5-phosphate <=> D-Ribulose 1,5-bisphosphate. Reaction R01523. No gene is listed for this step.

Valine/isoleucine biosynthesis, pyruvate => valine / 2-oxobutanoate => isoleucine (module M00019, partly present):
Step 1: Pyruvate <=> (S)-2-Acetolactate. (S)-2-Acetolactate + CO2 <=> 2 Pyruvate (R00226, EC 2.2.1.6). Catalysed by acetolactate synthase I/II/III large subunit: D1093_07715.
Step 2: (S)-2-Acetolactate <=> 3-Hydroxy-3-methyl-2-oxobutanoic acid (R05071, EC 1.1.1.86). Catalysed by ketol-acid reductoisomerase: ilvC (D1093_07685).
Step 3: 3-Hydroxy-3-methyl-2-oxobutanoic acid => (R)-2,3-Dihydroxy-3-methylbutanoate. (R)-2,3-Dihydroxy-3-methylbutanoate + NADP+ <=> 3-Hydroxy-3-methyl-2-oxobutanoic acid + NADPH + H+ (R04440, EC 1.1.1.86). Catalysed by ketol-acid reductoisomerase: ilvC.
  Alternative to steps 2-3: (S)-2-Acetolactate => (R)-2,3-Dihydroxy-3-methylbutanoate. (R)-2,3-Dihydroxy-3-methylbutanoate + NADP+ <=> (S)-2-Acetolactate + NADPH + H+ (R04439, EC 1.1.1.86). Catalysed by ketol-acid reductoisomerase: ilvC.
Step 4: (R)-2,3-Dihydroxy-3-methylbutanoate <=> 3-Methyl-2-oxobutanoic acid. (R)-2,3-Dihydroxy-3-methylbutanoate <=> 3-Methyl-2-oxobutanoic acid + H2O (R04441, EC 4.2.1.9). Catalysed by dihydroxy-acid dehydratase: ilvD (D1093_01805).
Step 5: 3-Methyl-2-oxobutanoic acid <=> L-Valine. L-Valine + 2-Oxoglutarate <=> 3-Methyl-2-oxobutanoic acid + L-Glutamate (R01214, EC 2.6.1.42). Catalysed by branched-chain amino acid aminotransferase: D1093_03980.
Step 6: New starting compound: 2-Oxobutanoate <=> (S)-2-Aceto-2-hydroxybutanoate. Pyruvate + 2-Oxobutanoate <=> (S)-2-Aceto-2-hydroxybutanoate + CO2 (R08648, EC 2.2.1.6). Catalysed by acetolactate synthase I/II/III large subunit: D1093_07715.
Step 7: (S)-2-Aceto-2-hydroxybutanoate <=> (R)-3-Hydroxy-3-methyl-2-oxopentanoate (R05069, EC 1.1.1.86). Catalysed by ketol-acid reductoisomerase: ilvC.
Step 8: (R)-3-Hydroxy-3-methyl-2-oxopentanoate => (R)-2,3-Dihydroxy-3-methylpentanoate. (R)-2,3-Dihydroxy-3-methylpentanoate + NADP+ <=> (R)-3-Hydroxy-3-methyl-2-oxopentanoate + NADPH + H+ (R05068, EC 1.1.1.86). Catalysed by ketol-acid reductoisomerase: ilvC.
Step 9: (R)-2,3-Dihydroxy-3-methylpentanoate <=> (S)-3-Methyl-2-oxopentanoic acid. (R)-2,3-Dihydroxy-3-methylpentanoate <=> (S)-3-Methyl-2-oxopentanoic acid + H2O (R05070, EC 4.2.1.9). Catalysed by dihydroxy-acid dehydratase: ilvD.
Step 10: (S)-3-Methyl-2-oxopentanoic acid <=> L-Isoleucine. L-Isoleucine + 2-Oxoglutarate <=> (S)-3-Methyl-2-oxopentanoic acid + L-Glutamate (R02199, EC 2.6.1.42). Catalysed by branched-chain amino acid aminotransferase: D1093_03980.

Pentose phosphate pathway (Pentose phosphate cycle) (module M00004, partly present):
Step 1: beta-D-Glucose 6-phosphate <=> D-Glucono-1,5-lactone 6-phosphate. Reaction R02736 (zwf), as in step 1 of module M00008. Alternatively: beta-D-Glucose 6-phosphate + NAD+ <=> D-Glucono-1,5-lactone 6-phosphate + NADH + H+ (R10907, EC 1.1.1.363). Catalysed by glucose-6-phosphate 1-dehydrogenase: zwf.
Step 2: D-Glucono-1,5-lactone 6-phosphate <=> 6-Phospho-D-gluconate. Reaction R02035 (pgl), as in step 2 of module M00008.
Step 3: 6-Phospho-D-gluconate <=> D-Ribulose 5-phosphate. Reaction R01528 or R10221. No gene is listed for this step.
Step 4: D-Ribulose 5-phosphate <=> D-Xylulose 5-phosphate. Reaction R01529 (D1093_04120), as in step 4 of module M00007.
Step 5: From the product of step 3: D-Ribulose 5-phosphate <=> D-Ribose 5-phosphate. Reaction R01056 (rpiA), as in step 5 of module M00007.
Step 6: D-Ribose 5-phosphate + D-Xylulose 5-phosphate <=> Sedoheptulose 7-phosphate + D-Glyceraldehyde 3-phosphate. Reaction R01641 (tkt), as in step 3 of module M00007.
Step 7: Sedoheptulose 7-phosphate + D-Glyceraldehyde 3-phosphate <=> D-Erythrose 4-phosphate + D-Fructose 6-phosphate. Reaction R08575 (fsa), as in step 2 of module M00007.
Step 8: D-Erythrose 4-phosphate + D-Xylulose 5-phosphate <=> D-Fructose 6-phosphate + D-Glyceraldehyde 3-phosphate. Reaction R01067 (tkt), as in step 1 of module M00007.
Step 9: D-Fructose 6-phosphate <=> alpha-D-Glucose 6-phosphate. alpha-D-Glucose 6-phosphate <=> D-Fructose 6-phosphate (R13199, EC 5.3.1.9). Catalysed by glucose-6-phosphate isomerase: D1093_02000.
Step 10: alpha-D-Glucose 6-phosphate <=> beta-D-Glucose 6-phosphate (R02739, EC 5.3.1.9). Catalysed by glucose-6-phosphate isomerase: D1093_02000.

KDO2-lipid A biosynthesis, Raetz pathway, LpxL-LpxM type (module M00060, partly present):
Step 1: UDP-N-acetyl-alpha-D-glucosamine <=> UDP-3-O-(3-hydroxytetradecanoyl)-N-acetylglucosamine. (3R)-3-Hydroxytetradecanoyl-[acyl-carrier protein] + UDP-N-acetyl-alpha-D-glucosamine <=> Acyl-carrier protein + UDP-3-O-(3-hydroxytetradecanoyl)-N-acetylglucosamine (R04567, EC 2.3.1.129). Catalysed by UDP-N-acetylglucosamine acyltransferase: lpxA (D1093_06080).
Step 2: UDP-3-O-(3-hydroxytetradecanoyl)-N-acetylglucosamine <=> UDP-3-O-(3-hydroxytetradecanoyl)-D-glucosamine. UDP-3-O-(3-hydroxytetradecanoyl)-N-acetylglucosamine + H2O <=> UDP-3-O-(3-hydroxytetradecanoyl)-D-glucosamine + Acetate (R04587, EC 3.5.1.108). Catalysed by UDP-3-O-[3-hydroxymyristoyl] N-acetylglucosamine deacetylase: D1093_07830.
Step 3: UDP-3-O-(3-hydroxytetradecanoyl)-D-glucosamine <=> UDP-2,3-bis(3-hydroxytetradecanoyl)glucosamine. UDP-3-O-(3-hydroxytetradecanoyl)-D-glucosamine + (3R)-3-Hydroxytetradecanoyl-[acyl-carrier protein] <=> UDP-2,3-bis(3-hydroxytetradecanoyl)glucosamine + Acyl-carrier protein (R04550, EC 2.3.1.191). Catalysed by UDP-3-O-[3-hydroxymyristoyl] glucosamine N-acyltransferase: lpxD (D1093_06070).
Step 4: UDP-2,3-bis(3-hydroxytetradecanoyl)glucosamine <=> Lipid X. UDP-2,3-bis(3-hydroxytetradecanoyl)glucosamine + H2O <=> UMP + Lipid X (R04549, EC 3.6.1.54). Catalysed by UDP-2,3-diacylglucosamine hydrolase: D1093_06085.
Step 5: UDP-2,3-bis(3-hydroxytetradecanoyl)glucosamine + Lipid X <=> Lipid A disaccharide. UDP-2,3-bis(3-hydroxytetradecanoyl)glucosamine + Lipid X <=> UDP + Lipid A disaccharide (R04606, EC 2.4.1.182). Catalysed by lipid-A-disaccharide synthase: D1093_06090.
Step 6: Lipid A disaccharide <=> 2,3,2'3'-Tetrakis(3-hydroxytetradecanoyl)-D-glucosaminyl-1,6-beta-D-glucosamine 1,4'-bisphosphate. ATP + Lipid A disaccharide <=> ADP + 2,3,2'3'-Tetrakis(3-hydroxytetradecanoyl)-D-glucosaminyl-1,6-beta-D-glucosamine 1,4'-bisphosphate (R04657, EC 2.7.1.130). Catalysed by tetraacyldisaccharide 4'-kinase: D1093_02660.
Step 7: 2,3,2'3'-Tetrakis(3-hydroxytetradecanoyl)-D-glucosaminyl-1,6-beta-D-glucosamine 1,4'-bisphosphate <=> 3-Deoxy-D-manno-octulosonyl-lipid IV(A). 2,3,2'3'-Tetrakis(3-hydroxytetradecanoyl)-D-glucosaminyl-1,6-beta-D-glucosamine 1,4'-bisphosphate + CMP-3-deoxy-D-manno-octulosonate <=> 3-Deoxy-D-manno-octulosonyl-lipid IV(A) + CMP (R04658, EC 2.4.99.12). Catalysed by 3-deoxy-D-manno-octulosonic-acid transferase: D1093_02655.
Step 8: 3-Deoxy-D-manno-octulosonyl-lipid IV(A) <=> KDO2-lipid IVA. 3-Deoxy-D-manno-octulosonyl-lipid IV(A) + CMP-3-deoxy-D-manno-octulosonate <=> KDO2-lipid IVA + CMP (R05074, EC 2.4.99.13). Catalysed by 3-deoxy-D-manno-octulosonic-acid transferase: D1093_02655.
Step 9: KDO2-lipid IVA <=> Lauroyl-KDO2-lipid IV(A). Dodecanoyl-[acyl-carrier protein] + KDO2-lipid IVA <=> Lauroyl-KDO2-lipid IV(A) + Acyl-carrier protein (R05146, EC 2.3.1.241). Catalysed by Kdo2-lipid IVA lauroyltransferase/acyltransferase: D1093_07115.
Step 10: Lauroyl-KDO2-lipid IV(A) <=> KDO2-lipid A. Reaction R05075. No gene is listed for this step.

Riboflavin biosynthesis, plants and bacteria, GTP => riboflavin/FMN/FAD (module M00125, partly present):
Step 1: GTP <=> 2,5-Diamino-6-(5-phospho-D-ribosylamino)pyrimidin-4(3H)-one. GTP + 4 H2O <=> Formate + 2,5-Diamino-6-(5-phospho-D-ribosylamino)pyrimidin-4(3H)-one + 2 Orthophosphate (R00425, EC 3.5.4.25). Catalysed by 3,4-dihydroxy 2-butanone 4-phosphate synthase / GTP cyclohydrolase II: ribB (D1093_04850).
Step 2: 2,5-Diamino-6-(5-phospho-D-ribosylamino)pyrimidin-4(3H)-one <=> 5-Amino-6-(5'-phosphoribosylamino)uracil. 2,5-Diamino-6-(5-phospho-D-ribosylamino)pyrimidin-4(3H)-one + H2O <=> 5-Amino-6-(5'-phosphoribosylamino)uracil + Ammonia (R03459, EC 3.5.4.26). Catalysed by diaminohydroxyphosphoribosylaminopyrimidine deaminase / 5-amino-6-(5-phosphoribosylamino)uracil reductase: ribD (D1093_07045).
Step 3: 5-Amino-6-(5'-phosphoribosylamino)uracil <=> 5-Amino-6-(5'-phospho-D-ribitylamino)uracil. 5-Amino-6-(5'-phospho-D-ribitylamino)uracil + NADP+ <=> 5-Amino-6-(5'-phosphoribosylamino)uracil + NADPH + H+ (R03458, EC 1.1.1.193). Catalysed by diaminohydroxyphosphoribosylaminopyrimidine deaminase / 5-amino-6-(5-phosphoribosylamino)uracil reductase: ribD.
Step 4: 5-Amino-6-(5'-phospho-D-ribitylamino)uracil <=> 5-Amino-6-(1-D-ribitylamino)uracil. Reaction R07280. No gene is listed for this step.
Step 5: New starting compound: D-Ribulose 5-phosphate <=> L-3,4-Dihydroxybutan-2-one 4-phosphate. D-Ribulose 5-phosphate <=> L-3,4-Dihydroxybutan-2-one 4-phosphate + Formate (R07281, EC 4.1.99.12). Catalysed by 3,4-dihydroxy 2-butanone 4-phosphate synthase / GTP cyclohydrolase II: ribB.
Step 6: 5-Amino-6-(1-D-ribitylamino)uracil + L-3,4-Dihydroxybutan-2-one 4-phosphate <=> 6,7-Dimethyl-8-(D-ribityl)lumazine. 5-Amino-6-(1-D-ribitylamino)uracil + L-3,4-Dihydroxybutan-2-one 4-phosphate <=> 6,7-Dimethyl-8-(D-ribityl)lumazine + 2 H2O + Orthophosphate (R04457, EC 2.5.1.78). Catalysed by 6,7-dimethyl-8-ribityllumazine synthase: D1093_07035.
Step 7: 6,7-Dimethyl-8-(D-ribityl)lumazine <=> Riboflavin. 2 6,7-Dimethyl-8-(D-ribityl)lumazine <=> Riboflavin + 5-Amino-6-(1-D-ribitylamino)uracil (R00066, EC 2.5.1.9). Catalysed by riboflavin synthase: D1093_07040.
Step 8: Riboflavin <=> FMN. ATP + Riboflavin <=> ADP + FMN (R00549, EC 2.7.1.26). Catalysed by riboflavin kinase / FMN adenylyltransferase: D1093_08845.
Step 9: FMN <=> FAD. ATP + FMN <=> Diphosphate + FAD (R00161, EC 2.7.7.2). Catalysed by riboflavin kinase / FMN adenylyltransferase: D1093_08845.

Pimeloyl-ACP biosynthesis, BioC-BioH pathway, malonyl-ACP => pimeloyl-ACP (module M00572, partly present):
Step 1: Malonyl-[acyl-carrier protein] <=> Malonyl-[acp] methyl ester. Reaction R09543. No gene is listed for this step.
Step 2: Malonyl-[acp] methyl ester <=> 3-Ketoglutaryl-[acp] methyl ester. Malonyl-[acp] methyl ester + Malonyl-[acyl-carrier protein] <=> 3-Ketoglutaryl-[acp] methyl ester + CO2 + Acyl-carrier protein (R10115, EC 2.3.1.179, 2.3.1.41). Catalysed by 3-oxoacyl-[acyl-carrier-protein] synthase I: fabB; 3-oxoacyl-[acyl-carrier-protein] synthase II: fabF, D1093_07100, D1093_07105.
Step 3: 3-Ketoglutaryl-[acp] methyl ester <=> 3-Hydroxyglutaryl-[acp] methyl ester. 3-Ketoglutaryl-[acp] methyl ester + NADPH + H+ <=> 3-Hydroxyglutaryl-[acp] methyl ester + NADP+ (R10116, EC 1.1.1.100). Catalysed by 3-oxoacyl-[acyl-carrier protein] reductase: fabG.
Step 4: 3-Hydroxyglutaryl-[acp] methyl ester <=> Enoylglutaryl-[acp] methyl ester. 3-Hydroxyglutaryl-[acp] methyl ester <=> Enoylglutaryl-[acp] methyl ester + H2O (R10117, EC 4.2.1.59). Catalysed by 3-hydroxyacyl-[acyl-carrier-protein] dehydratase: fabZ.
Step 5: Enoylglutaryl-[acp] methyl ester <=> Glutaryl-[acp] methyl ester. Enoylglutaryl-[acp] methyl ester + NADPH + H+ <=> Glutaryl-[acp] methyl ester + NADP+ (R10118, EC 1.3.1.10). Catalysed by enoyl-[acyl-carrier protein] reductase I: fabI.
Step 6: Glutaryl-[acp] methyl ester <=> 3-Ketopimeloyl-[acp] methyl ester. Glutaryl-[acp] methyl ester + Malonyl-[acyl-carrier protein] <=> 3-Ketopimeloyl-[acp] methyl ester + CO2 + Acyl-carrier protein (R10119, EC 2.3.1.179, 2.3.1.41). Catalysed by 3-oxoacyl-[acyl-carrier-protein] synthase I: fabB; 3-oxoacyl-[acyl-carrier-protein] synthase II: fabF, D1093_07100, D1093_07105.
Step 7: 3-Ketopimeloyl-[acp] methyl ester <=> 3-Hydroxypimeloyl-[acp] methyl ester. 3-Ketopimeloyl-[acp] methyl ester + NADPH + H+ <=> 3-Hydroxypimeloyl-[acp] methyl ester + NADP+ (R10120, EC 1.1.1.100). Catalysed by 3-oxoacyl-[acyl-carrier protein] reductase: fabG.
Step 8: 3-Hydroxypimeloyl-[acp] methyl ester <=> Enoylpimeloyl-[acp] methyl ester. 3-Hydroxypimeloyl-[acp] methyl ester <=> Enoylpimeloyl-[acp] methyl ester + H2O (R10121, EC 4.2.1.59). Catalysed by 3-hydroxyacyl-[acyl-carrier-protein] dehydratase: fabZ.
Step 9: Enoylpimeloyl-[acp] methyl ester <=> Pimeloyl-[acyl-carrier protein] methyl ester. Enoylpimeloyl-[acp] methyl ester + NADPH + H+ <=> Pimeloyl-[acyl-carrier protein] methyl ester + NADP+ (R10122, EC 1.3.1.10). Catalysed by enoyl-[acyl-carrier protein] reductase I: fabI.
Step 10: Pimeloyl-[acyl-carrier protein] methyl ester <=> Pimeloyl-[acyl-carrier protein]. Reaction R09725. No gene is listed for this step.

Tetrahydrofolate biosynthesis, GTP => THF (module M00126, partly present):
Step 1: GTP <=> Formamidopyrimidine nucleoside triphosphate. GTP + H2O <=> Formamidopyrimidine nucleoside triphosphate (R00428, EC 3.5.4.16). Catalysed by GTP cyclohydrolase IA: folE (D1093_06980).
Step 2: Formamidopyrimidine nucleoside triphosphate <=> 2,5-Diaminopyrimidine nucleoside triphosphate. Formamidopyrimidine nucleoside triphosphate + H2O <=> 2,5-Diaminopyrimidine nucleoside triphosphate + Formate (R05046, EC 3.5.4.16). Catalysed by GTP cyclohydrolase IA: folE.
Step 3: 2,5-Diaminopyrimidine nucleoside triphosphate <=> 2,5-Diamino-6-(5'-triphosphoryl-3',4'-trihydroxy-2'-oxopentyl)-amino-4-oxopyrimidine (R05048, EC 3.5.4.16). Catalysed by GTP cyclohydrolase IA: folE.
Step 4: 2,5-Diamino-6-(5'-triphosphoryl-3',4'-trihydroxy-2'-oxopentyl)-amino-4-oxopyrimidine <=> 7,8-Dihydroneopterin 3'-triphosphate. 7,8-Dihydroneopterin 3'-triphosphate + H2O <=> 2,5-Diamino-6-(5'-triphosphoryl-3',4'-trihydroxy-2'-oxopentyl)-amino-4-oxopyrimidine (R04639, EC 3.5.4.16). Catalysed by GTP cyclohydrolase IA: folE.
Step 5: 7,8-Dihydroneopterin 3'-triphosphate <=> Dihydroneopterin phosphate. Reaction R04638. No gene is listed for this step.
Step 6: Dihydroneopterin phosphate <=> 7,8-Dihydroneopterin. Reaction R04621. No gene is listed for this step.
Step 7: 7,8-Dihydroneopterin <=> 6-(Hydroxymethyl)-7,8-dihydropterin. Reaction R03504. No gene is listed for this step.
Step 8: 6-(Hydroxymethyl)-7,8-dihydropterin <=> 6-Hydroxymethyl-7,8-dihydropterin diphosphate. Reaction R03503. No gene is listed for this step.
Step 9: From the product of step 7: 6-(Hydroxymethyl)-7,8-dihydropterin <=> Dihydropteroate. Reaction R03066. No gene is listed for this step.
Step 10: From the product of step 8: 6-Hydroxymethyl-7,8-dihydropterin diphosphate <=> Dihydropteroate. Reaction R03067. No gene is listed for this step.
Step 11: Dihydropteroate <=> Dihydrofolate. ATP + Dihydropteroate + L-Glutamate <=> ADP + Orthophosphate + Dihydrofolate (R02237, EC 6.3.2.12, 6.3.2.17). Catalysed by dihydrofolate synthase / folylpolyglutamate synthase: D1093_01510.
Step 12: Dihydrofolate <=> Tetrahydrofolate. Tetrahydrofolate + NAD+ <=> Dihydrofolate + NADH + H+ (R00936, EC 1.5.1.3). Catalysed by dihydrofolate reductase: D1093_07740. Alternatively: Tetrahydrofolate + NADP+ <=> Dihydrofolate + NADPH + H+ (R00939, EC 1.5.1.3). Catalysed by dihydrofolate reductase: D1093_07740.

C5 isoprenoid biosynthesis, non-mevalonate pathway (module M00096, partly present):
Step 1: D-Glyceraldehyde 3-phosphate + Pyruvate <=> 1-Deoxy-D-xylulose 5-phosphate. Pyruvate + D-Glyceraldehyde 3-phosphate <=> 1-Deoxy-D-xylulose 5-phosphate + CO2 (R05636, EC 2.2.1.7). Catalysed by 1-deoxy-D-xylulose-5-phosphate synthase: D1093_04860.
Step 2: 1-Deoxy-D-xylulose 5-phosphate <=> 2-C-Methyl-D-erythritol 4-phosphate. Reaction R05688. No gene is listed for this step.
Step 3: 2-C-Methyl-D-erythritol 4-phosphate <=> 4-(Cytidine 5'-diphospho)-2-C-methyl-D-erythritol. 2-C-Methyl-D-erythritol 4-phosphate + CTP <=> 4-(Cytidine 5'-diphospho)-2-C-methyl-D-erythritol + Diphosphate (R05633, EC 2.7.7.60). Catalysed by 2-C-methyl-D-erythritol 4-phosphate cytidylyltransferase / 2-C-methyl-D-erythritol 2,4-cyclodiphosphate synthase: D1093_05835.
Step 4: 4-(Cytidine 5'-diphospho)-2-C-methyl-D-erythritol <=> 2-Phospho-4-(cytidine 5'-diphospho)-2-C-methyl-D-erythritol. 4-(Cytidine 5'-diphospho)-2-C-methyl-D-erythritol + ATP <=> 2-Phospho-4-(cytidine 5'-diphospho)-2-C-methyl-D-erythritol + ADP (R05634, EC 2.7.1.148). Catalysed by 4-diphosphocytidyl-2-C-methyl-D-erythritol kinase: D1093_04795.
Step 5: 2-Phospho-4-(cytidine 5'-diphospho)-2-C-methyl-D-erythritol <=> 2-C-Methyl-D-erythritol 2,4-cyclodiphosphate. 2-Phospho-4-(cytidine 5'-diphospho)-2-C-methyl-D-erythritol <=> 2-C-Methyl-D-erythritol 2,4-cyclodiphosphate + CMP (R05637, EC 4.6.1.12). Catalysed by 2-C-methyl-D-erythritol 4-phosphate cytidylyltransferase / 2-C-methyl-D-erythritol 2,4-cyclodiphosphate synthase: D1093_05835.
